Metabolic pathways - Gluconobacter frateurii (part 5 of 6)
KEGG pathway gfa01100
Organism: Gluconobacter frateurii (Prokaryotes > Bacteria > Alphaproteobacteria > Gluconobacter)
Genes are placed on KEGG's reference pathway by orthology. The organism may not use every step.

## Further reactions
- 3-Oxopropanoate <=> beta-Alanine. L-Alanine + 3-Oxopropanoate <=> Pyruvate + beta-Alanine (R00907, EC 2.6.1.18). Catalysed by beta-alanine--pyruvate transaminase: MKW11_03180, MKW11_12715.
- 2,5-Dichloro-4-oxohex-2-enedioate <=> 2,5-Dichloro-carboxymethylenebut-2-en-4-olide. 2,5-Dichloro-carboxymethylenebut-2-en-4-olide + H2O <=> 2,5-Dichloro-4-oxohex-2-enedioate (R06835, EC 3.1.1.45). Catalysed by carboxymethylenebutenolidase: MKW11_04570, MKW11_09865.
- Fumarate <=> L-Aspartate. L-Aspartate <=> Fumarate + Ammonia (R00490, EC 4.3.1.1). Catalysed by aspartate ammonia-lyase: MKW11_03450.
- L-Glutamate <=> L-Glutamine. L-Glutamine + H2O <=> L-Glutamate + Ammonia (R00256, EC 3.5.1.2, 6.3.5.5). Catalysed by glutaminase: MKW11_10705; carbamoyl-phosphate synthase large subunit: carB; carbamoyl-phosphate synthase small subunit: carA; phosphoribosylformylglycinamidine synthase subunit PurQ / glutaminase: purQ.
- L-Glutamate <=> D-Glutamate (R00260, EC 5.1.1.3). Catalysed by glutamate racemase: MKW11_10335.
- 2-Oxoglutarate <=> L-Glutamate. 2 L-Glutamate + NADP+ <=> L-Glutamine + 2-Oxoglutarate + NADPH + H+ (R00114, EC 1.4.1.13). Catalysed by glutamate synthase (NADPH) large chain: gltB; glutamate synthase (NADPH) small chain: MKW11_09300.
- L-Glutamate <=> (S)-1-Pyrroline-5-carboxylate. (S)-1-Pyrroline-5-carboxylate + NAD+ + 2 H2O <=> L-Glutamate + NADH + H+ (R00707, EC 1.2.1.88). Catalysed by RHH-type transcriptional regulator, proline utilization regulon repressor / proline dehydrogenase / delta 1-pyrroline-5-carboxylate dehydrogenase: putA.
- Glyoxylate <=> Glycolate. Glycolate + NADP+ <=> Glyoxylate + NADPH + H+ (R00465, EC 1.1.1.79). Catalysed by glyoxylate/hydroxypyruvate reductase: MKW11_12880.
- (4R)-4-Hydroxy-2-oxoglutarate <=> L-erythro-4-Hydroxyglutamate. L-erythro-4-Hydroxyglutamate + 2-Oxoglutarate <=> (4R)-4-Hydroxy-2-oxoglutarate + L-Glutamate (R05052, EC 2.6.1.1). Catalysed by aspartate aminotransferase: MKW11_01010, MKW11_01015, MKW11_03455.
- L-erythro-4-Hydroxyglutamate <=> L-1-Pyrroline-3-hydroxy-5-carboxylate. L-1-Pyrroline-3-hydroxy-5-carboxylate + NAD+ + 2 H2O <=> L-erythro-4-Hydroxyglutamate + NADH + H+ (R04444, EC 1.2.1.88). Catalysed by RHH-type transcriptional regulator, proline utilization regulon repressor / proline dehydrogenase / delta 1-pyrroline-5-carboxylate dehydrogenase: putA.
- L-erythro-4-Hydroxyglutamate <=> L-1-Pyrroline-3-hydroxy-5-carboxylate. L-1-Pyrroline-3-hydroxy-5-carboxylate + NADP+ + 2 H2O <=> L-erythro-4-Hydroxyglutamate + NADPH + H+ (R04445, EC 1.2.1.88). Catalysed by RHH-type transcriptional regulator, proline utilization regulon repressor / proline dehydrogenase / delta 1-pyrroline-5-carboxylate dehydrogenase: putA.
- L-erythro-4-Hydroxyglutamate <=> L-4-Hydroxyglutamate semialdehyde. L-erythro-4-Hydroxyglutamate + NADH + H+ <=> L-4-Hydroxyglutamate semialdehyde + NAD+ + H2O (R05051, EC 1.2.1.88). Catalysed by RHH-type transcriptional regulator, proline utilization regulon repressor / proline dehydrogenase / delta 1-pyrroline-5-carboxylate dehydrogenase: putA.
- Glycolaldehyde <=> Glycolate. Glycolaldehyde + NAD+ + H2O <=> Glycolate + NADH + H+ (R01333, EC 1.2.1.21). Catalysed by lactaldehyde dehydrogenase / glycolaldehyde dehydrogenase: aldA (MKW11_08795).
- Glycine <=> L-Threonine. L-Threonine <=> Glycine + Acetaldehyde (R00751, EC 4.1.2.48). Catalysed by threonine aldolase: MKW11_04270.
- L-Aspartate <=> D-Aspartate (R00491, EC 5.1.1.13). Catalysed by aspartate racemase: MKW11_11685.
- Pyruvate <=> (S)-Lactate. (S)-Lactate + 2 Ferricytochrome c <=> Pyruvate + 2 Ferrocytochrome c + 2 H+ (R00196, EC 1.1.2.3). Catalysed by L-lactate dehydrogenase (cytochrome): lldD (MKW11_04635).
- Acetate <=> Acetyl adenylate. ATP + Acetate <=> Diphosphate + Acetyl adenylate (R00316, EC 6.2.1.1). Catalysed by acetyl-CoA synthetase: acs.
- Acetyl adenylate <=> Acetyl-CoA. Acetyl adenylate + CoA <=> AMP + Acetyl-CoA (R00236, EC 6.2.1.1). Catalysed by acetyl-CoA synthetase: acs.
- Acetaldehyde <=> Acetate. Acetaldehyde + NAD+ + H2O <=> Acetate + NADH + H+ (R00710, EC 1.2.1.3). Catalysed by aldehyde dehydrogenase (NAD+): MKW11_12730, MKW11_12820.
- alpha-D-Ribose 1,2-cyclic phosphate 5-phosphate <=> D-Ribose 1,5-bisphosphate. alpha-D-Ribose 1,2-cyclic phosphate 5-phosphate + H2O <=> D-Ribose 1,5-bisphosphate (R10205, EC 3.1.4.55). Catalysed by phosphoribosyl 1,2-cyclic phosphate phosphodiesterase: MKW11_00085.
- (S)-Lactate <=> Lactoyl-CoA. Lactoyl-CoA + Propanoate <=> (S)-Lactate + Propanoyl-CoA (R01449, EC 2.8.3.1). Catalysed by propionate CoA-transferase: MKW11_07390.
- Methylglyoxal <=> Pyruvate. Methylglyoxal + NAD+ + H2O <=> Pyruvate + NADH + H+ (R00203, EC 1.2.1.22). Catalysed by lactaldehyde dehydrogenase / glycolaldehyde dehydrogenase: aldA.
- Pyruvate <=> (R)-Lactate. (R)-Lactate + 2 Ferricytochrome c <=> Pyruvate + 2 Ferrocytochrome c + 2 H+ (R00197, EC 1.1.2.4). Catalysed by D-lactate dehydrogenase (cytochrome): MKW11_10815.
- Pyruvate <=> Acetyl-CoA. Pyruvate + CoA + NAD+ <=> Acetyl-CoA + CO2 + NADH + H+ (R00209, EC 1.2.1.104). Catalysed by pyruvate dehydrogenase E1 component subunit alpha: pdhA (MKW11_14410); pyruvate dehydrogenase E1 component subunit beta: MKW11_14415; dihydrolipoyl dehydrogenase: lpdA; pyruvate dehydrogenase E2 component (dihydrolipoyllysine-residue acetyltransferase): MKW11_14420.
- Pyruvate <=> (R)-Lactate. (R)-Lactate + NAD+ <=> Pyruvate + NADH + H+ (R00704, EC 1.1.1.28). Catalysed by D-lactate dehydrogenase (quinone): dld (MKW11_06560).
- Pyruvate <=> L-Cysteine. L-Cysteine + H2O <=> Hydrogen sulfide + Pyruvate + Ammonia (R00782, EC 4.4.1.13). Catalysed by cysteine-S-conjugate beta-lyase: metC.
- L-Cystine <=> Thiocysteine. L-Cystine + H2O <=> Pyruvate + Ammonia + Thiocysteine (R02408, EC 4.4.1.13). Catalysed by cysteine-S-conjugate beta-lyase: metC.
- L-Cysteate <=> 3-Sulfopyruvate. L-Cysteate + 2-Oxoglutarate <=> 3-Sulfopyruvate + L-Glutamate (R02433, EC 2.6.1.1). Catalysed by aspartate aminotransferase: MKW11_01010, MKW11_01015, MKW11_03455.
- D-Alanine <=> D-Alanyl-D-alanine. ATP + 2 D-Alanine <=> ADP + Orthophosphate + D-Alanyl-D-alanine (R01150, EC 6.3.2.4). Catalysed by D-alanine-D-alanine ligase: MKW11_00850.
- Pyruvate <=> Mercaptopyruvate. Mercaptopyruvate + Thioredoxin <=> Hydrogen sulfide + Pyruvate + Thioredoxin disulfide (R03105, EC 2.8.1.2). Catalysed by thiosulfate/3-mercaptopyruvate sulfurtransferase: MKW11_00385.
- 3-Sulfinylpyruvate <=> 3-Sulfino-L-alanine. 3-Sulfino-L-alanine + 2-Oxoglutarate <=> 3-Sulfinylpyruvate + L-Glutamate (R02619, EC 2.6.1.1). Catalysed by aspartate aminotransferase: MKW11_01010, MKW11_01015, MKW11_03455.
- L-Cysteine + [Enzyme]-cysteine <=> [Enzyme]-S-sulfanylcysteine. [Enzyme]-cysteine + L-Cysteine <=> [Enzyme]-S-sulfanylcysteine + L-Alanine (R07460, EC 2.8.1.7). Catalysed by cysteine desulfurase: MKW11_03595, MKW11_03600.
- Pyruvate <=> (R)-Lactate. (R)-Lactate + Quinone <=> Pyruvate + Hydroquinone (R11591, EC 1.1.5.12). Catalysed by D-lactate dehydrogenase (quinone): dld.
- Mercaptopyruvate <=> L-Cysteine. L-Cysteine + 2-Oxoglutarate <=> Mercaptopyruvate + Glutamate (R00896, EC 2.6.1.1). Catalysed by aspartate aminotransferase: MKW11_01010, MKW11_01015, MKW11_03455.
- Phosphoenolpyruvate <=> Pyruvate. Nucleoside triphosphate + Pyruvate <=> NDP + Phosphoenolpyruvate (R02320, EC 2.7.1.40). Catalysed by pyruvate kinase: pyk.
- Oxaloacetate <=> L-Aspartate. L-Aspartate + H2O + Oxygen <=> Oxaloacetate + Ammonia + Hydrogen peroxide (R00357, EC 1.4.3.16). Catalysed by L-aspartate oxidase: MKW11_13955.
- 2-Oxoglutarate <=> Succinyl-CoA. 2-Oxoglutarate + CoA + NAD+ <=> Succinyl-CoA + CO2 + NADH + H+ (R08549, EC 1.2.1.105). Catalysed by 2-oxoglutarate dehydrogenase E1 component: MKW11_04780; dihydrolipoyl dehydrogenase: lpdA; 2-oxoglutarate dehydrogenase E2 component (dihydrolipoamide succinyltransferase): sucB.
- D-Glutamate <=> D-Glutamine. D-Glutamine + H2O <=> D-Glutamate + Ammonia (R01579, EC 3.5.1.2). Catalysed by glutaminase: MKW11_10705; phosphoribosylformylglycinamidine synthase subunit PurQ / glutaminase: purQ.
- (S)-3-Hydroxyisobutyrate <=> (S)-Methylmalonate semialdehyde. (S)-3-Hydroxyisobutyrate + NAD+ <=> (S)-Methylmalonate semialdehyde + NADH + H+ (R05066, EC 1.1.1.31). Catalysed by 3-hydroxyisobutyrate dehydrogenase: MKW11_09035.
- (S)-Methylmalonate semialdehyde <=> Methylmalonate. (S)-Methylmalonate semialdehyde + NAD+ + H2O <=> Methylmalonate + NADH + H+ (R03869, EC 1.2.1.3). Catalysed by aldehyde dehydrogenase (NAD+): MKW11_12730, MKW11_12820.
- (S)-Methylmalonate semialdehyde <=> L-3-Aminoisobutanoate. L-Alanine + (S)-Methylmalonate semialdehyde <=> Pyruvate + L-3-Aminoisobutanoate (R04187, EC 2.6.1.18). Catalysed by beta-alanine--pyruvate transaminase: MKW11_03180, MKW11_12715.
- D-Phenylalanine <=> Phenylpyruvate. D-Phenylalanine + H2O + Quinone <=> Phenylpyruvate + Ammonia + Hydroquinone (R01374, EC 1.4.5.1). Catalysed by D-amino-acid dehydrogenase: MKW11_07230, MKW11_13020.
- L-Phenylalanine <=> Phenethylamine. L-Phenylalanine <=> Phenethylamine + CO2 (R00699, EC 4.1.1.28). Catalysed by aromatic-L-amino-acid/L-tryptophan decarboxylase: MKW11_00295.
- 2-Deoxy-5-keto-D-gluconic acid 6-phosphate <=> 2-Deoxy-5-keto-D-gluconic acid. 2-Deoxy-5-keto-D-gluconic acid + ATP <=> 2-Deoxy-5-keto-D-gluconic acid 6-phosphate + ADP (R05661, EC 2.7.1.92). Catalysed by 5-dehydro-2-deoxygluconokinase: iolC (MKW11_02660).
- D-Ribulose 5-phosphate <=> D-Ribulose. ATP + D-Ribulose <=> ADP + D-Ribulose 5-phosphate (R01526, EC 2.7.1.47). Catalysed by D-ribulokinase: MKW11_13815.
- D-Ribulose <=> Ribitol. Ribitol + NAD+ <=> D-Ribulose + NADH + H+ (R01895, EC 1.1.1.56). Catalysed by ribitol 2-dehydrogenase: MKW11_06595.
- GTP <=> GMP. GTP + H2O <=> GMP + Diphosphate (R00426, EC 3.6.1.9). Catalysed by nucleoside triphosphate diphosphatase: mazG.
- GTP <=> Guanosine 3'-diphosphate 5'-triphosphate. ATP + GTP <=> AMP + Guanosine 3'-diphosphate 5'-triphosphate (R00429, EC 2.7.6.5). Catalysed by GTP diphosphokinase / guanosine-3',5'-bis(diphosphate) 3'-diphosphatase: MKW11_09065.
- Guanosine 3'-diphosphate 5'-triphosphate <=> Guanosine 3',5'-bis(diphosphate). Guanosine 3'-diphosphate 5'-triphosphate + H2O <=> Guanosine 3',5'-bis(diphosphate) + Orthophosphate (R03409, EC 3.6.1.11, 3.6.1.40). Catalysed by exopolyphosphatase / guanosine-5'-triphosphate,3'-diphosphate pyrophosphatase: MKW11_10045, MKW11_14275.
- Guanosine 3',5'-bis(diphosphate) <=> GDP. Guanosine 3',5'-bis(diphosphate) + H2O <=> GDP + Diphosphate (R00336, EC 3.1.7.2). Catalysed by GTP diphosphokinase / guanosine-3',5'-bis(diphosphate) 3'-diphosphatase: MKW11_09065.
- GDP <=> GTP. GTP + Pyruvate <=> GDP + Phosphoenolpyruvate (R00430, EC 2.7.1.40). Catalysed by pyruvate kinase: pyk.
- GTP <=> 3',5'-Cyclic GMP. GTP <=> 3',5'-Cyclic GMP + Diphosphate (R00434, EC 4.6.1.1). Catalysed by adenylate cyclase: MKW11_10475.
- 3',5'-Cyclic GMP <=> GMP. 3',5'-Cyclic GMP + H2O <=> GMP (R01234, EC 3.1.4.17). Catalysed by 3',5'-cyclic-nucleotide phosphodiesterase: MKW11_05910.
- Guanine <=> GMP. GMP + Diphosphate <=> Guanine + 5-Phospho-alpha-D-ribose 1-diphosphate (R01229, EC 2.4.2.22). Catalysed by xanthine phosphoribosyltransferase: gpt (MKW11_00930).
- Xanthine <=> Xanthosine 5'-phosphate. Xanthosine 5'-phosphate + Diphosphate <=> Xanthine + 5-Phospho-alpha-D-ribose 1-diphosphate (R02142, EC 2.4.2.22). Catalysed by xanthine phosphoribosyltransferase: gpt.
- dGTP <=> dGMP. dGTP + H2O <=> dGMP + Diphosphate (R01855, EC 3.6.1.-). Catalysed by XTP/dITP diphosphohydrolase: rdgB (MKW11_06700).
- dGTP <=> Deoxyguanosine. dGTP + H2O <=> Deoxyguanosine + Triphosphate (R01856, EC 3.1.5.1). Catalysed by dGTPase: MKW11_09535.
- Tetrahydrofolate <=> 10-Formyltetrahydrofolate. 10-Formyltetrahydrofolate + H2O <=> Formate + Tetrahydrofolate (R00944, EC 3.5.1.10). Catalysed by formyltetrahydrofolate deformylase: purU (MKW11_14025).
- Folinic acid <=> 5,10-Methenyltetrahydrofolate. ATP + Folinic acid + H+ <=> ADP + Orthophosphate + 5,10-Methenyltetrahydrofolate (R02301, EC 6.3.3.2). Catalysed by 5-formyltetrahydrofolate cyclo-ligase: MKW11_01240.
- Tetrahydrofolate <=> 10-Formyltetrahydrofolate. L-Methionyl-tRNA + 10-Formyltetrahydrofolate <=> Tetrahydrofolate + N-Formylmethionyl-tRNA (R03940, EC 2.1.2.9). Catalysed by methionyl-tRNA formyltransferase: fmt (MKW11_09210).
- Tetrahydrofolate <=> 5,10-Methenyltetrahydrofolate. 5'-Phosphoribosylglycinamide + 5,10-Methenyltetrahydrofolate + H2O <=> 5'-Phosphoribosyl-N-formylglycinamide + Tetrahydrofolate (R04326, EC 2.1.2.2). Catalysed by phosphoribosylglycinamide formyltransferase 1: purN.
- Thiosulfate <=> Sulfite. Thiosulfate + Cyanide ion <=> Sulfite + Thiocyanate (R01931, EC 2.8.1.1). Catalysed by thiosulfate/3-mercaptopyruvate sulfurtransferase: MKW11_00385.
- Adenosine <=> Adenine. Adenosine + Orthophosphate <=> Adenine + alpha-D-Ribose 1-phosphate (R01561, EC 2.4.2.1). Catalysed by purine-nucleoside/S-methyl-5'-thioadenosine phosphorylase / adenosine deaminase: pgeF.
- AMP <=> Adenine. AMP + Diphosphate <=> Adenine + 5-Phospho-alpha-D-ribose 1-diphosphate (R00190, EC 2.4.2.7). Catalysed by adenine phosphoribosyltransferase: MKW11_04495.
- ATP <=> AMP. ATP + H2O <=> AMP + Diphosphate (R00087, EC 3.6.1.9). Catalysed by nucleoside triphosphate diphosphatase: mazG.
- ATP <=> 3',5'-Cyclic AMP. ATP <=> 3',5'-Cyclic AMP + Diphosphate (R00089, EC 4.6.1.1). Catalysed by adenylate cyclase: MKW11_10475.
- 3',5'-Cyclic AMP <=> AMP. 3',5'-Cyclic AMP + H2O <=> AMP (R00191, EC 3.1.4.17). Catalysed by 3',5'-cyclic-nucleotide phosphodiesterase: MKW11_05910.
- dATP <=> dADP. dATP + Pyruvate <=> dADP + Phosphoenolpyruvate (R01138, EC 2.7.1.40). Catalysed by pyruvate kinase: pyk.
- dADP <=> dAMP. ATP + dAMP <=> ADP + dADP (R01547, EC 2.7.4.3). Catalysed by adenylate kinase: MKW11_01945.
- Deoxyadenosine <=> Deoxyinosine. Deoxyadenosine + H2O <=> Deoxyinosine + Ammonia (R02556, EC 3.5.4.4). Catalysed by adenosine deaminase: MKW11_02930.
- Methanesulfonic acid <=> Sulfite. Methanesulfonic acid + Reduced FMN + Oxygen <=> FMN + Sulfite + H2O + Formaldehyde (R10206, EC 1.14.14.34, 1.14.14.5). Catalysed by alkanesulfonate monooxygenase: MKW11_13220, MKW11_13270.
- L-Methionine <=> L-Methionine S-oxide. L-Methionine + Thioredoxin disulfide + H2O <=> L-Methionine S-oxide + Thioredoxin (R02025, EC 1.8.4.14). Catalysed by L-methionine (R)-S-oxide reductase: MKW11_04555.
- Cob(I)yrinate a,c diamide <=> Adenosyl cobyrinate a,c diamide. Cob(I)yrinate a,c diamide + ATP <=> Adenosyl cobyrinate a,c diamide + Triphosphate (R05220, EC 2.5.1.17). Catalysed by cob(I)alamin adenosyltransferase: MKW11_00980; cob(I)alamin adenosyltransferase: cobO.
- 1-(5'-Phosphoribosyl)-5-amino-4-imidazolecarboxamide <=> 5-Amino-4-imidazolecarboxyamide. 1-(5'-Phosphoribosyl)-5-amino-4-imidazolecarboxamide + Diphosphate <=> 5-Amino-4-imidazolecarboxyamide + 5-Phospho-alpha-D-ribose 1-diphosphate (R04378, EC 2.4.2.7). Catalysed by adenine phosphoribosyltransferase: MKW11_04495.
- Hypoxanthine <=> Adenine. Adenine + H2O <=> Hypoxanthine + Ammonia (R01244, EC 3.5.4.2). Catalysed by adenine deaminase: MKW11_07800, ade (MKW11_08840), MKW11_14085; adenine deaminase: add (MKW11_03540), add (MKW11_07575).
- Dimethylallyl diphosphate <=> tRNA containing 6-isopentenyladenosine. Dimethylallyl diphosphate + tRNA adenine <=> Diphosphate + tRNA containing 6-isopentenyladenosine (R01122, EC 2.5.1.75). Catalysed by tRNA dimethylallyltransferase: miaA (MKW11_05835).
- alpha-D-Glucose <=> D-Fructose (R00878, EC 5.3.1.5). Catalysed by xylose isomerase: MKW11_11725.
- D-Fructose <=> D-Fructose 6-phosphate. ATP + D-Fructose <=> ADP + D-Fructose 6-phosphate (R00760, EC 2.7.1.4). Catalysed by fructokinase: MKW11_01570.
- D-Fructose 1-phosphate <=> Glycerone phosphate. D-Fructose 1-phosphate <=> Glycerone phosphate + D-Glyceraldehyde (R02568, EC 4.1.2.13). Catalysed by fructose-bisphosphate aldolase, class I: MKW11_04645; fructose-bisphosphate aldolase, class II: fbaA.
- D-Mannose <=> D-Mannose 6-phosphate. Protein N(pi)-phospho-L-histidine + D-Mannose <=> Protein histidine + D-Mannose 6-phosphate (R02630, EC 2.7.1.191). Catalysed by mannose PTS system EIIA component: MKW11_04370.
- alpha-D-Glucose <=> beta-D-Glucose (R01602, EC 5.1.3.3). Catalysed by aldose 1-epimerase: MKW11_04050, MKW11_09675.
- beta-D-Glucose <=> beta-D-Glucose 6-phosphate. ATP + beta-D-Glucose <=> ADP + beta-D-Glucose 6-phosphate (R01600, EC 2.7.1.2). Catalysed by glucokinase: glk.
- alpha-D-Glucose <=> Dextrin. Dextrin + H2O <=> D-Glucose + Dextrin (R01791, EC 3.2.1.10). Catalysed by oligo-1,6-glucosidase: MKW11_06785.
- CTP <=> CMP. CTP + H2O <=> CMP + Diphosphate (R00515, EC 3.6.1.9). Catalysed by nucleoside triphosphate diphosphatase: mazG.
- Cytidine <=> Uridine. Cytidine + H2O <=> Uridine + Ammonia (R01878, EC 3.5.4.5). Catalysed by cytidine deaminase: MKW11_10075.
- Uracil <=> Cytosine. Cytosine + H2O <=> Uracil + Ammonia (R00974, EC 3.5.4.1). Catalysed by cytosine/creatinine deaminase: MKW11_13855.
- CDP <=> CMP. ATP + CMP <=> ADP + CDP (R00512, EC 2.7.4.25). Catalysed by CMP/dCMP kinase: cmk (MKW11_07515).
- dCTP <=> dUTP. dCTP + H2O <=> dUTP + Ammonia (R02325, EC 3.5.4.13). Catalysed by dCTP deaminase: dcd (MKW11_04585).
- dUDP <=> dUMP. ATP + dUMP <=> ADP + dUDP (R02098, EC 2.7.4.9). Catalysed by dTMP kinase: tmk.
- L-Lysine <=> (3S)-3,6-Diaminohexanoate (R00461, EC 5.4.3.2). Catalysed by lysine 2,3-aminomutase: MKW11_01285.
- L-Pipecolate <=> Delta1-Piperideine-2-carboxylate. L-Pipecolate + NAD+ <=> Delta1-Piperideine-2-carboxylate + NADH + H+ (R02201, EC 1.5.1.1). Catalysed by 1-piperideine-2-carboxylate/1-pyrroline-2-carboxylate reductase [NAD(P)H]: MKW11_03325.
- L-Serine <=> 5,10-Methylenetetrahydromethanopterin. L-Serine + 5,6,7,8-Tetrahydromethanopterin <=> 5,10-Methylenetetrahydromethanopterin + Glycine + H2O (R09099, EC 2.1.2.1). Catalysed by glycine hydroxymethyltransferase: MKW11_14520.
- Chitobiose <=> N-Acetyl-D-glucosamine. Chitobiose + H2O <=> 2 N-Acetyl-D-glucosamine (R00022, EC 3.2.1.52). Catalysed by hexosaminidase: MKW11_07635.
- Uroporphyrinogen I <=> Coproporphyrinogen I. Uroporphyrinogen I <=> Coproporphyrinogen I + 4 CO2 (R04972, EC 4.1.1.37). Catalysed by uroporphyrinogen decarboxylase: hemE.
- Heme <=> Heme O. Heme + H2O + trans,trans-Farnesyl diphosphate <=> Heme O + Diphosphate (R07411, EC 2.5.1.141). Catalysed by heme o synthase: MKW11_09710.
- L-Proline <=> 1-Pyrroline-2-carboxylate. L-Proline + NAD+ <=> 1-Pyrroline-2-carboxylate + NADH + H+ (R01246, EC 1.5.1.1). Catalysed by 1-piperideine-2-carboxylate/1-pyrroline-2-carboxylate reductase [NAD(P)H]: MKW11_03325.
- L-Proline <=> 1-Pyrroline-2-carboxylate. L-Proline + NADP+ <=> 1-Pyrroline-2-carboxylate + NADPH + H+ (R01249, EC 1.5.1.1). Catalysed by 1-piperideine-2-carboxylate/1-pyrroline-2-carboxylate reductase [NAD(P)H]: MKW11_03325.
- Hydroxyproline <=> L-1-Pyrroline-3-hydroxy-5-carboxylate. Hydroxyproline + NAD+ <=> L-1-Pyrroline-3-hydroxy-5-carboxylate + NADH + H+ (R03291, EC 1.5.1.2). Catalysed by pyrroline-5-carboxylate reductase: proC.
- Hydroxyproline <=> L-1-Pyrroline-3-hydroxy-5-carboxylate. Hydroxyproline + NADP+ <=> L-1-Pyrroline-3-hydroxy-5-carboxylate + NADPH + H+ (R03293, EC 1.5.1.2). Catalysed by pyrroline-5-carboxylate reductase: proC.
- alpha-D-Ribose 1-phosphate <=> D-Ribose 5-phosphate (R01057, EC 5.4.2.2). Catalysed by phosphoglucomutase: pgm.
- UMP <=> UTP. UTP + H2O <=> UMP + Diphosphate (R00662, EC 3.6.1.9). Catalysed by nucleoside triphosphate diphosphatase: mazG.
- UMP <=> Uracil. UMP + Diphosphate <=> Uracil + 5-Phospho-alpha-D-ribose 1-diphosphate (R00966, EC 2.4.2.9). Catalysed by uracil phosphoribosyltransferase: upp (MKW11_01780).
- Riboflavin <=> FMN. FMN + H2O <=> Riboflavin + Orthophosphate (R00548, EC 3.1.3.2). Catalysed by 4-phytase / acid phosphatase: MKW11_05760; acid phosphatase (class A): MKW11_08305.
- Thiamin diphosphate <=> Thiamin triphosphate. Thiamin diphosphate + ADP <=> Thiamin triphosphate + AMP (R11319, EC 2.7.4.3). Catalysed by adenylate kinase: MKW11_01945.
- 1-Phosphatidyl-D-myo-inositol <=> Inositol 1-phosphate. 1-Phosphatidyl-D-myo-inositol + H2O <=> Inositol 1-phosphate + 1,2-Diacyl-sn-glycerol (R03332, EC 3.1.4.3). Catalysed by phospholipase C: MKW11_13770, MKW11_13785, MKW11_13965.
- Inositol 1-phosphate <=> myo-Inositol. Inositol 1-phosphate + H2O <=> myo-Inositol + Orthophosphate (R01185, EC 3.1.3.25). Catalysed by myo-inositol-1(or 4)-monophosphatase: MKW11_01300, MKW11_10595.
- 2,4,6/3,5-Pentahydroxycyclohexanone <=> 3D-3,5/4-Trihydroxycyclohexane-1,2-dione. 2,4,6/3,5-Pentahydroxycyclohexanone <=> 3D-3,5/4-Trihydroxycyclohexane-1,2-dione + H2O (R02782, EC 4.2.1.44). Catalysed by inosose dehydratase: iolE (MKW11_02650).
- 3D-3,5/4-Trihydroxycyclohexane-1,2-dione <=> 5-Deoxy-D-glucuronate. 3D-3,5/4-Trihydroxycyclohexane-1,2-dione + H2O <=> 5-Deoxy-D-glucuronate (R08603, EC 3.7.1.22). Catalysed by 3D-(3,5/4)-trihydroxycyclohexane-1,2-dione acylhydrolase (decyclizing): iolD (MKW11_02655).
- 5-Deoxy-D-glucuronate <=> 2-Deoxy-5-keto-D-gluconic acid (R08503, EC 5.3.1.30). Catalysed by 5-deoxy-glucuronate isomerase: iolB (MKW11_02645).
- Menaquinone <=> Menaquinol. Menaquinone + H+ + NADH <=> Menaquinol + NAD+ (R02964, EC 1.6.5.2). Catalysed by NAD(P)H dehydrogenase (quinone): MKW11_13900; NAD(P)H dehydrogenase (quinone): MKW11_10515.
- 2-Polyprenyl-6-methoxyphenol <=> 2-Polyprenyl-6-methoxy-1,4-benzoquinone. 2-Polyprenyl-6-methoxyphenol + Oxygen <=> 2-Polyprenyl-6-methoxy-1,4-benzoquinone + H2O (R08773, EC 1.14.13.-). Catalysed by 2-octaprenyl-6-methoxyphenol hydroxylase: MKW11_04035.
- 2-Polyprenyl-6-methoxy-1,4-benzoquinone <=> 2-Polyprenyl-3-methyl-6-methoxy-1,4-benzoquinone. 2-Polyprenyl-6-methoxy-1,4-benzoquinone + S-Adenosyl-L-methionine <=> 2-Polyprenyl-3-methyl-6-methoxy-1,4-benzoquinone + S-Adenosyl-L-homocysteine (R08774). Catalysed by demethylmenaquinone methyltransferase / 2-methoxy-6-polyprenyl-1,4-benzoquinol methylase: MKW11_15230.
- Links Ubiquinol and Ubiquinone. 2 Ubiquinol + Oxygen + 4 H+ <=> 2 Ubiquinone + 2 H2O + 4 H+ (R11325, EC 7.1.1.7). Catalysed by cytochrome bd ubiquinol oxidase subunit I: MKW11_01535; cytochrome bd ubiquinol oxidase subunit II: cydB (MKW11_01540).
- Links Ubiquinol and Ubiquinone. 2 Ubiquinol + Oxygen + 8 H+ <=> 2 Ubiquinone + 2 H2O + 8 H+ (R11335, EC 7.1.1.3). Catalysed by cytochrome o ubiquinol oxidase subunit II: cyoA (MKW11_09925); cytochrome o ubiquinol oxidase subunit I: cyoB (MKW11_09930).
- meso-2,6-Diaminoheptanedioate <=> UDP-N-acetylmuramoyl-L-alanyl-gamma-D-glutamyl-meso-2,6-diaminopimelate. ATP + UDP-N-acetylmuramoyl-L-alanyl-D-glutamate + meso-2,6-Diaminoheptanedioate <=> ADP + Orthophosphate + UDP-N-acetylmuramoyl-L-alanyl-gamma-D-glutamyl-meso-2,6-diaminopimelate (R02788, EC 6.3.2.13). Catalysed by UDP-N-acetylmuramoyl-L-alanyl-D-glutamate--2,6-diaminopimelate ligase: MKW11_00810.
- UDP-N-acetylmuramoyl-L-alanyl-gamma-D-glutamyl-meso-2,6-diaminopimelate <=> UDP-N-acetylmuramoyl-L-alanyl-D-glutamyl-6-carboxy-L-lysyl-D-alanyl-D-alanine. ATP + UDP-N-acetylmuramoyl-L-alanyl-gamma-D-glutamyl-meso-2,6-diaminopimelate + D-Alanyl-D-alanine <=> ADP + Orthophosphate + UDP-N-acetylmuramoyl-L-alanyl-D-glutamyl-6-carboxy-L-lysyl-D-alanyl-D-alanine (R04617, EC 6.3.2.10). Catalysed by UDP-N-acetylmuramoyl-tripeptide--D-alanyl-D-alanine ligase: MKW11_00815.
- UDP-N-acetylmuramoyl-L-alanyl-D-glutamyl-6-carboxy-L-lysyl-D-alanyl-D-alanine <=> Undecaprenyl-diphospho-N-acetylmuramoyl-L-alanyl-D-glutamyl-meso-2,6-diaminopimeloyl-D-alanyl-D-alanine. UDP-N-acetylmuramoyl-L-alanyl-D-glutamyl-6-carboxy-L-lysyl-D-alanyl-D-alanine + di-trans,poly-cis-Undecaprenyl phosphate <=> UMP + Undecaprenyl-diphospho-N-acetylmuramoyl-L-alanyl-D-glutamyl-meso-2,6-diaminopimeloyl-D-alanyl-D-alanine (R05630, EC 2.7.8.13). Catalysed by phospho-N-acetylmuramoyl-pentapeptide-transferase: mraY (MKW11_00820).
- Undecaprenyl-diphospho-N-acetylmuramoyl-L-alanyl-D-glutamyl-meso-2,6-diaminopimeloyl-D-alanyl-D-alanine <=> Undecaprenyl-diphospho-N-acetylmuramoyl-(N-acetylglucosamine)-L-alanyl-D-glutamyl-meso-2,6-diaminopimeloyl-D-alanyl-D-alanine. Undecaprenyl-diphospho-N-acetylmuramoyl-L-alanyl-D-glutamyl-meso-2,6-diaminopimeloyl-D-alanyl-D-alanine + UDP-N-acetyl-alpha-D-glucosamine <=> Undecaprenyl-diphospho-N-acetylmuramoyl-(N-acetylglucosamine)-L-alanyl-D-glutamyl-meso-2,6-diaminopimeloyl-D-alanyl-D-alanine + UDP (R05032, EC 2.4.1.227). Catalysed by UDP-N-acetylglucosamine--N-acetylmuramyl-(pentapeptide) pyrophosphoryl-undecaprenol N-acetylglucosamine transferase: murG (MKW11_00835).
- UDP-glucose <=> D-Glucose 1-phosphate. UDP-glucose + H2O <=> UMP + D-Glucose 1-phosphate (R00287, EC 3.6.1.9). Catalysed by nucleoside triphosphate diphosphatase: mazG.
- Sucrose <=> D-Glucose + D-Fructose. Sucrose + H2O <=> D-Fructose + D-Glucose (R00801, EC 3.2.1.10, 3.2.1.26). Catalysed by oligo-1,6-glucosidase: MKW11_06785; beta-fructofuranosidase: MKW11_10500.
- D-Glucose <=> Sucrose. D-Glucose + Levan <=> Sucrose + Levan (R05140, EC 2.4.1.10). Catalysed by levansucrase: MKW11_04725.
- UDP-glucose <=> alpha,alpha'-Trehalose 6-phosphate. UDP-glucose + alpha-D-Glucose 6-phosphate <=> UDP + alpha,alpha'-Trehalose 6-phosphate (R02737, EC 2.4.1.15). Catalysed by trehalose 6-phosphate synthase: MKW11_06025.
- alpha,alpha'-Trehalose 6-phosphate <=> alpha,alpha-Trehalose. alpha,alpha'-Trehalose 6-phosphate + H2O <=> alpha,alpha-Trehalose + Orthophosphate (R02778, EC 3.1.3.12). Catalysed by trehalose 6-phosphate phosphatase: otsB (MKW11_06020).
- D-Glucuronolactone <=> D-Glucarate. D-Glucuronolactone + NAD+ + 2 H2O <=> D-Glucarate + NADH + H+ (R02957, EC 1.2.1.3). Catalysed by aldehyde dehydrogenase (NAD+): MKW11_12730, MKW11_12820.
- 3-Dehydro-L-gulonate <=> 3-Dehydro-L-gulonate 6-phosphate. 3-Dehydro-L-gulonate + ATP <=> 3-Dehydro-L-gulonate 6-phosphate + ADP (R07127, EC 2.7.1.53). Catalysed by L-xylulokinase: MKW11_10730.
- L-Xylulose <=> L-Xylulose 5-phosphate. ATP + L-Xylulose <=> ADP + L-Xylulose 5-phosphate (R01901, EC 2.7.1.53). Catalysed by L-xylulokinase: MKW11_10730.
- O-Succinyl-L-homoserine <=> L-Homocysteine. O-Succinyl-L-homoserine + Hydrogen sulfide <=> L-Homocysteine + Succinate (R01288, EC 2.5.1.-). Catalysed by O-succinylhomoserine sulfhydrylase: metZ (MKW11_08575).
- Indole-3-acetaldehyde <=> Indole-3-acetate. Indole-3-acetaldehyde + NAD+ + H2O <=> Indole-3-acetate + NADH + H+ (R02678, EC 1.2.1.3). Catalysed by aldehyde dehydrogenase (NAD+): MKW11_12730, MKW11_12820.
- 3-Hydroxyanthranilate <=> Cinnavalininate. 2 3-Hydroxyanthranilate + 4 Oxygen <=> Cinnavalininate + 2 Superoxide + 2 Hydrogen peroxide + 2 H+ (R02670, EC 1.11.1.6). Catalysed by catalase: MKW11_05795, MKW11_06135, MKW11_11920.
- Nicotinate D-ribonucleotide <=> Nicotinate. Nicotinate D-ribonucleotide + Diphosphate + ADP + Orthophosphate <=> Nicotinate + 5-Phospho-alpha-D-ribose 1-diphosphate + ATP + H2O + H+ (R01724, EC 6.3.4.21). Catalysed by nicotinate phosphoribosyltransferase: MKW11_09625.
- Nicotinate <=> Nicotinamide. Nicotinamide + H2O <=> Nicotinate + Ammonia (R01268, EC 3.5.1.19). Catalysed by nicotinamidase/pyrazinamidase: MKW11_00895.
- Nicotinate D-ribonucleotide <=> Deamino-NAD+. Deamino-NAD+ + H2O <=> AMP + Nicotinate D-ribonucleotide (R03004, EC 3.6.1.9). Catalysed by nucleoside triphosphate diphosphatase: mazG.
- NAD+ <=> NADP+. ATP + NAD+ <=> ADP + NADP+ (R00104, EC 2.7.1.23). Catalysed by NAD+ kinase: MKW11_02230.
- NAD+ <=> NADP+. NADPH + NAD+ + H+ <=> NADP+ + NADH + H+ (R13176, EC 7.1.1.1). Catalysed by proton-translocating NAD(P)+ transhydrogenase subunit alpha: MKW11_01705, MKW11_01710; proton-translocating NAD(P)+ transhydrogenase subunit beta: MKW11_01715.
- dGDP <=> dGTP. dGTP + Pyruvate <=> dGDP + Phosphoenolpyruvate (R01858, EC 2.7.1.40). Catalysed by pyruvate kinase: pyk.
- dGDP <=> dGMP. ATP + dGMP <=> ADP + dGDP (R02090, EC 2.7.4.8). Catalysed by guanylate kinase: gmk.
- dCDP <=> dCMP. ATP + dCMP <=> ADP + dCDP (R01665, EC 2.7.4.25). Catalysed by CMP/dCMP kinase: cmk.
- L-Alanine <=> D-Alanine (R00401, EC 5.1.1.1). Catalysed by alanine racemase: alr (MKW11_06255).
- Indole <=> L-Tryptophan. L-Serine + Indole <=> L-Tryptophan + H2O (R00674, EC 4.2.1.20). Catalysed by tryptophan synthase alpha chain: trpA; tryptophan synthase beta chain: trpB.
- 3-Dehydroshikimate <=> Shikimate. Shikimate + PQQ <=> 3-Dehydroshikimate + PQQH2 (R02415, EC 1.1.5.8). Catalysed by quinate dehydrogenase (quinone): MKW11_13320.
- Pyridoxal phosphate <=> Pyridoxamine phosphate. Pyridoxamine phosphate + H2O + Oxygen <=> Pyridoxal phosphate + Ammonia + Hydrogen peroxide (R00277, EC 1.4.3.5). Catalysed by pyridoxamine 5'-phosphate oxidase: pdxH.
- D-Gluconic acid <=> D-Glucono-1,5-lactone. D-Glucono-1,5-lactone + H2O <=> D-Gluconic acid (R01519, EC 3.1.1.17). Catalysed by gluconolactonase: MKW11_03555, MKW11_03660.
- D-Glucono-1,5-lactone <=> beta-D-Glucose. beta-D-Glucose + NAD+ <=> D-Glucono-1,5-lactone + NADH + H+ (R01520, EC 1.1.1.47). Catalysed by glucose 1-dehydrogenase: MKW11_10435.
- D-Glucono-1,5-lactone <=> beta-D-Glucose. beta-D-Glucose + NADP+ <=> D-Glucono-1,5-lactone + NADPH + H+ (R01521, EC 1.1.1.47). Catalysed by glucose 1-dehydrogenase: MKW11_10435.
- D-Glucono-1,5-lactone <=> D-Glucose. D-Glucose + Ubiquinone <=> D-Glucono-1,5-lactone + Ubiquinol (R06620, EC 1.1.5.2). Catalysed by quinoprotein glucose dehydrogenase: MKW11_01460, MKW11_02895, MKW11_03335, MKW11_03630, MKW11_04605.
- D-Gluconic acid <=> 6-Phospho-D-gluconate. ATP + D-Gluconic acid <=> ADP + 6-Phospho-D-gluconate (R01737, EC 2.7.1.12). Catalysed by gluconokinase: MKW11_08780.
- O-Phospho-L-serine <=> L-Cysteine. O-Phospho-L-serine + Hydrogen sulfide <=> L-Cysteine + Orthophosphate (R07274, EC 2.5.1.47). Catalysed by cysteine synthase: cysK, MKW11_08235.
- Thymidine <=> dTMP. ATP + Thymidine <=> ADP + dTMP (R01567, EC 2.7.1.21). Catalysed by thymidine kinase: MKW11_01415.
- dTTP <=> dTMP. dTTP + H2O <=> dTMP + Diphosphate (R11323, EC 3.6.1.9). Catalysed by nucleoside triphosphate diphosphatase: mazG.
- Biotin <=> Biotinyl-5'-AMP. ATP + Biotin <=> Diphosphate + Biotinyl-5'-AMP (R01074, EC 6.3.4.15). Catalysed by BirA family transcriptional regulator, biotin operon repressor / biotin---[acetyl-CoA-carboxylase] ligase: MKW11_00465.
- Biotinyl-5'-AMP <=> Holo-[carboxylase]. Biotinyl-5'-AMP + Apo-[carboxylase] <=> AMP + Holo-[carboxylase] (R05145, EC 6.3.4.15). Catalysed by BirA family transcriptional regulator, biotin operon repressor / biotin---[acetyl-CoA-carboxylase] ligase: MKW11_00465.
- Allantoate <=> (S)-Ureidoglycine. Allantoate + H2O <=> (S)-Ureidoglycine + Ammonia + CO2 (R02423, EC 3.5.3.9). Catalysed by allantoate deiminase: MKW11_06855.
- HCO3- <=> CO2. HCO3- + H+ <=> CO2 + H2O (R10092, EC 4.2.1.1). Catalysed by carbonic anhydrase: MKW11_08950.
- (S)-Ureidoglycine <=> Glycine. (S)-Ureidoglycine + Glyoxylate <=> Glycine + Oxalureate (R10908, EC 2.6.1.112). Catalysed by (S)-ureidoglycine---glyoxylate transaminase: MKW11_06860.
- Reduced FMN <=> Dimethylbenzimidazole. Reduced FMN + Oxygen <=> Dimethylbenzimidazole + D-Erythrose 4-phosphate + H2O (R09083, EC 1.13.11.79). Catalysed by 5,6-dimethylbenzimidazole synthase: bluB (MKW11_13465).
- Methylamine <=> Formaldehyde. Methylamine + H2O + 2 Amicyanin <=> Formaldehyde + Ammonia + 2 Reduced amicyanin + 2 H+ (R00606, EC 1.4.9.1). Catalysed by methylamine dehydrogenase light chain: mauA (MKW11_12685); methylamine dehydrogenase heavy chain: MKW11_12700.
